AGORA2 Klebsiella pneumoniae UHKPC26: Xenobiotics metabolism
Organism: Klebsiella pneumoniae UHKPC26
68 reactions and 58 genes.
Reactions are grouped by the subsystem they have in other AGORA2 strains.

- 2 Atrazine + O2 <-> 2 Acetone + 2 Deisopropylatrazine in the cytoplasm. Atrazine: acetone transferase, encoded by WP_004151219.1.
- 2 Deethylatrazine + O2 <-> 2 Acetone + 2 Deisopropyldeethylatrazine in the cytoplasm. Deethylatrazine monooxygenase, encoded by WP_004151219.1.
- 2 Deisopropylatrazine + O2 <-> 2 Acetaldehyde + 2 Deisopropyldeethylatrazine in the cytoplasm. Deisopropylatrazine monooxygenase, encoded by WP_004151219.1.
- 2 Atrazine + O2 <-> 2 Acetaldehyde + 2 Deethylatrazine in the cytoplasm. Atrazine: Deethylatrazine methyltransferase, encoded by WP_004151219.1.
- Fluoroacetaldehyde + L-threonine <-> 4-Fluoro-L-threonine + Acetaldehyde in the cytoplasm. fluoroacetaldehyde:L-threonine aldehydetransferase, encoded by WP_004149616.1.
- Aldophosphamide + H+ + NADH <-> Alcophosphamide + NAD+ in the cytoplasm. alcophosphamide:NAD+ oxidoreductase, encoded by WP_004151164.1 or WP_004151427.1 or HK34_RS23605 or HK34_RS10805 or WP_002904422.1 or WP_004151585.1 or HK34_RS0127625 or WP_002886990.1 or WP_002901714.1 or HK34_RS13025 or HK34_RS17525 or HK34_RS26505 or HK34_RS13560 or WP_002901258.1.
- H2O + NAD+ + o-Formylbenzoic acid <-> 2 H+ + NADH + Phthalate in the cytoplasm. 2-carboxybenzaldehyde dehydrogenase, encoded by HK34_RS06430 or WP_002920570.1 or WP_002913227.1 or WP_004884666.1 or HK34_RS24245.
- 2-Hydroxy-6-oxo-6-(2-carboxyphenyl)-hexa-2,4-dienoate + H2O <-> H+ + 2-Oxopent-4-enoate + Phthalate in the cytoplasm. 2-Hydroxy-6-oxo-6-(2-carboxyphenyl)-hexa-2,4-dienoate hydrolase, encoded by HK34_RS19590.
- 2-Hydroxy-6-oxo-(2-aminophenyl)-hexa-2,4-dienoate + H2O <-> anthranilate + H+ + 2-Oxopent-4-enoate in the cytoplasm. 2-Hydroxy-6-oxo-(2-aminophenyl)-hexa-2,4-dienoate benzoylhydrolase, encoded by HK34_RS19590.
- 2-Hydroxy-6-oxo-octa-2,4-dienoate + H2O <-> H+ + 2-Oxopent-4-enoate + Propionate in the cytoplasm. 2-Hydroxy-6-oxo-octa-2,4-dienoate acylhydrolase, encoded by HK34_RS19590.
- Cyclohexylamine + H2O + O2 -> Cyclohexanone + Hydrogen peroxide + Ammonium in the cytoplasm. Cyclohexylamine:oxygen oxidoreductase (deaminating), encoded by WP_002914076.1 or HK34_RS00830 or WP_004152217.1.
- (1-Hydroxycyclohexan-1-yl)acetyl-CoA <-> Acetyl-CoA + Cyclohexanone + H+ in the cytoplasm. (1-Hydroxycyclohexan-1-yl)acetyl-CoA cyclohexanone-lyase, encoded by WP_004151836.1 or HK34_RS14160.
- Cyclohexane + H+ + NADH + O2 -> Cyclohexanol + H2O + NAD+ in the cytoplasm. Cyclohexane Reductase (NADH), encoded by WP_004151219.1.
- H+ + Monochlorobenzene + NADH + O2 -> 3-Chloro-cis-1,2-dihydroxycyclohexa-3,5-diene + NAD+ in the cytoplasm. Chlorobenzene Reductase, encoded by HK34_RS25010.
- cis-3-Chloro-2-propene-1-ol + NAD+ <-> cis-3-Chloroallyl aldehyde + H+ + NADH in the cytoplasm. cis-3-Chloro-2-propene-1-ol:NAD+ oxidoreductase, encoded by HK34_RS0127625 or WP_002901714.1 or WP_002886990.1 or WP_004151585.1 or HK34_RS13560 or HK34_RS26505 or WP_002901258.1 or HK34_RS13025 or HK34_RS17525 or HK34_RS23605 or WP_004151427.1 or HK34_RS10805 or WP_004151164.1 or WP_002904422.1.
- Cephalosporin C + H2O <-> Acetate + Deacetylcephalosporin C + H+ in the cytoplasm. Cephalosporin-C acetylhdrolase, encoded by WP_002883417.1.
- Carbazole + H+ + NADH + O2 -> 2-Aminobiphenyl-2,3-diol + NAD+ in the cytoplasm. 9H-carbazole,NADH:oxygen oxidoreductase (2,3-hydroxylating), encoded by HK34_RS25010.
- Dibenzo-p-dioxin + NADH + O2 -> NAD+ + 2,2,3-Trihydroxydiphenylether in the cytoplasm. Dibenzo-p-dioxin Reductase, encoded by HK34_RS25010.
- 3,4-Dichloroaniline + Malonyl-CoA <-> N-(3,4-Dichlorophenyl)-malonamate + CoA in the cytoplasm. Malonyl-CoA:3,4-dichloroaniline N-malonyltransferase, encoded by HK34_RS17680 or WP_002906551.1.
- 1,4-Dichlorobenzene + H+ + NADH + O2 -> 3,6-Dichloro-cis-1,2-dihydroxycyclohexa-3,5-diene + NAD+ in the cytoplasm. 1,4-Dichlorobenzene Reductase, encoded by HK34_RS25010.
- Dichloromethane + H2O <-> 2 Hydrochloric Acid + formaldehyde in the cytoplasm. Dichloromethane chloride-lyase (chloride-hydrolysing), encoded by HK34_RS04870 or WP_002883383.1 or HK34_RS16530.
- formaldehyde + Mycothiol + NAD+ <-> H+ + NADH + S-Formylmycothiol in the cytoplasm. formaldehyde:NAD+ oxidoreductase (mycothiol-formylating), encoded by HK34_RS06430 or WP_002913227.1 or WP_002920570.1 or WP_004884666.1 or HK34_RS24245.
- 5,6-Dihydro-5-fluorouracil + H2O <-> alpha-Fluoro-beta-ureidopropionic acid + H+ in the cytoplasm. 5,6-dihydro-5-fluorouracil amidohydrolase, encoded by HK34_RS15105 or HK34_RS18480 or HK34_RS23640.
- Dibenzofuran + H+ + NADH + O2 -> NAD+ + 2,2,3-Trihydroxybiphenyl in the cytoplasm. Dibenzofuran Reductase, encoded by HK34_RS25010.
- 5-Deoxy-5-fluorocytidine + H2O + H+ <-> 5-Deoxy-5-fluorouridine + Ammonium in the cytoplasm. 5-deoxy-5-fluorocytidine aminohydrolase, encoded by HK34_RS07860.
- 2,5-Dioxopiperazine + H2O <-> Glycylglycine in the cytoplasm. 2,5-Dioxopiperazine amidohydrolase, encoded by WP_002904788.1.
- Ethylbenzene + H+ + NADH + O2 -> cis-1,2-Dihydro-3-ethylcatechol + NAD+ in the cytoplasm. Ethylbenzene Reductase, encoded by HK34_RS25010.
- Fluorobenzene + H+ + NADH + O2 -> 1-Fluorocyclohexadiene-cis,cis-1,2-diol + NAD+ in the cytoplasm. Fluorobenzene Reductase: NADPH, encoded by HK34_RS25010.
- Fluorobenzene + H+ + NADH + O2 -> 4-Fluorocyclohexadiene-cis,cis-1,2-diol + NAD+ in the cytoplasm. Fluorobenzene Reductase: NADH, encoded by HK34_RS25010.
- 4-Sulfobenzaldehyde + H2O + NAD+ <-> 4-Sulfobenzoate + 2 H+ + NADH in the cytoplasm. 4-formylbenzenesulfonate:NAD+ oxidoreductase, encoded by WP_004151217.1.
- 5-Fluorodeoxyuridine + ATP <-> 5-Fluorodeoxyuridine monophosphate + ADP in the cytoplasm. ATP:5-fluorodeoxyuridine 5-phosphotransferase, encoded by WP_002915158.1.
- Diphenylenemethane + H+ + NADH + O2 -> Diphenylene carbinol + H2O + NAD+ in the cytoplasm. fluorene,NADH:oxygen oxidoreductase, encoded by HK34_RS25010.
- 5-Fluorouridine + ATP <-> 5-Fluorouridine monophosphate + ADP in the cytoplasm. ATP:5-fluorouridine 5-phosphotransferase, encoded by HK34_RS19710 or WP_004197968.1.
- 5-Fluorouracil + H+ + 5-Phospho-alpha-D-ribose 1-diphosphate <-> 5-Fluorouridine monophosphate + Diphosphate in the cytoplasm. 5-fluorouridine monophosphate:diphosphate phospho-alpha-D-ribosyl-transferase, encoded by WP_002913213.1 or HK34_RS12540.
- ATP + Guanidinoethyl methyl phosphate <-> ADP + H+ + N-Phosphoguanidinoethyl methyl phosphate in the cytoplasm. ATP:guanidinoethyyl-methyl-phosphate phosphotransferase, encoded by HK34_RS13390.
- 4-Hydroxybenzoylformate + H+ <-> 4-Hydroxybenzaldehyde (iJN746) + CO2 in the cytoplasm. 4-Hydroxybenzoylformate carboxy-lyase, encoded by HK34_RS25020 or HK34_RS15480.
- Chloral Hydrate + H+ + NADH -> Trichloroethanol + H2O + NAD+ in the cytoplasm. Trichloroethanol:NAD+ Oxidoreductase (EC 1.1.1.1), encoded by WP_004151164.1 or HK34_RS10805 or WP_004151427.1 or HK34_RS23605 or WP_002904422.1 or WP_004151585.1 or WP_002901714.1 or WP_002886990.1 or HK34_RS0127625 or HK34_RS17525 or HK34_RS13025 or WP_002901258.1 or HK34_RS26505 or HK34_RS13560.
- 2-Hydroxy-4-hydroxymethyl-benzaldehyde + H2O + NAD+ <-> 4-Hydroxymethylsalicylate + 2 H+ + NADH in the cytoplasm. 4-Hydroxymethylsalicylaldehyde: NAD+ Oxidoreductase, encoded by HK34_RS24245 or WP_004884666.1 or WP_002920570.1 or WP_002913227.1 or HK34_RS06430.
- 1-Hydroxy-2-naphthaldehyde + H2O + NAD+ <-> 1-Hydroxy-2-naphthoate + 2 H+ + NADH in the cytoplasm. 1-Hydroxy-2-naphthaldehyde: NAD+ Oxidoreductase, encoded by WP_002913227.1 or WP_002920570.1 or WP_004884666.1 or HK34_RS06430 or HK34_RS24245.
- 6-Oxo-2-hydroxycyclohexane-1-carboxyl-CoA + H2O <-> 3-Hydroxypimelyl-CoA + H+ in the cytoplasm. 2-hydroxy-6-oxocyclohexane-1-carbonyl-CoA hydrolase (decyclizing), encoded by WP_004151123.1 or HK34_RS14970.
- 6-Ketoxycyclohex-1-ene-1-carboxyl-CoA + 2 H2O <-> 3-Hydroxypimelyl-CoA + H+ in the cytoplasm. 6-oxocyclohex-1-ene-1-carbonyl-CoA hydrolase (decyclizing), encoded by HK34_RS19590.
- 4-Hydroxy-5-phenyltetrahydro-1,3-oxazin-2-one + NAD+ <-> 5-Phenyl-1,3-oxazinane-2,4-dione + H+ + NADH in the cytoplasm. 4-hydroxy-5-phenyltetrahydro-1,3-oxazin-2-one:NAD+ oxidoreductase, encoded by HK34_RS13025 or HK34_RS17525 or HK34_RS13560 or HK34_RS26505 or WP_002901258.1 or WP_004151585.1 or HK34_RS0127625 or WP_002886990.1 or WP_002901714.1 or WP_002904422.1 or WP_004151164.1 or HK34_RS23605 or WP_004151427.1 or HK34_RS10805.
- 3-Isopropylbut-3-enoyl-CoA + H2O <-> 3-Isopropylbut-3-enoic acid + CoA + 2 H+ in the cytoplasm. 3-Isopropylbut-3-enoyl-CoA thioesterase, encoded by HK34_RS14970 or WP_004151123.1.
- H+ + NADH + O2 + p-Cumate -> cis-2,3-Dihydroxy-2,3-dihydro-p-cumate + NAD+ in the cytoplasm. 4-isopropylbenzoate:oxygen 2,3-oxidoreductase, encoded by HK34_RS25010.
- 4-Isopropenyl-2-ketocyclohexane-1-carboxyl-CoA + H2O <-> 3-Isopropenylpimelyl-CoA + H+ in the cytoplasm. 4-Isopropenyl-2-oxy-cyclohexanecarboxyl-CoA Hydrolase, encoded by HK34_RS19590.
- 2-Oxocyclohexane-1-carbonyl-CoA + H2O <-> 2 H+ + Pimeloyl-CoA in the cytoplasm. 2-Ketocyclohexane-1-carboxyl-CoA Hydrolase, encoded by WP_004151123.1 or HK34_RS14970.
- ATP + Deoxy-5-methylcytidylate <-> 5-Methyldeoxycytidine diphosphate + ADP in the cytoplasm. ATP:5-methyldeoxycytidine-5-phosphate phosphotransferase, encoded by WP_002889306.1.
- H2O + 2-Hydroxy-3-methylbenzaldehyde + NAD+ <-> 3-Methylsalicylate + 2 H+ + NADH in the cytoplasm. 3-Methylsalicylaldehyde: NAD+ Oxidoreductase, encoded by HK34_RS24245 or HK34_RS06430 or WP_004884666.1 or WP_002913227.1 or WP_002920570.1.
- H+ + NADPH + Narbomycin + O2 -> H2O + NADP+ + Pikromycin in the cytoplasm. narbomycin,reduced ferredoxin:oxygen oxidoreductase (pikromycin-forming), encoded by WP_004151384.1.
- 1-Naphthaldehyde + H2O + NAD+ <-> alpha-Naphthoic acid + 2 H+ + NADH in the cytoplasm. 1-Naphthaldehyde: NAD+ Oxidoreductase, encoded by HK34_RS24245 or HK34_RS06430 or WP_002913227.1 or WP_002920570.1 or WP_004884666.1.
- alpha-Naphthoic acid + H+ + NADH + O2 -> cis-1,2-Dihydroxy-1,2-dihydro-8-carboxynaphthalene + NAD+ in the cytoplasm. 1-Naphthoate Reductase, encoded by HK34_RS25010.
- 2-Naphthaldehyde + H2O + NAD+ <-> beta-Naphthoic acid + 2 H+ + NADH in the cytoplasm. 2-Naphthaldehyde: NAD+ Oxidoreductase, encoded by HK34_RS06430 or WP_002920570.1 or WP_002913227.1 or WP_004884666.1 or HK34_RS24245.
- 6-Oxo-2-hydroxy-7-(4-chlorophenyl)-3,8,8-trichloroocta-2E,4E,7E- trienoate + H2O <-> 2-(4-Chlorophenyl)-3,3-dichloropropenoate + H+ + 2-Hydroxy-3-chloropenta-2,4-dienoate in the cytoplasm. 6-Oxo-2-hydroxy-7-(4-chlorophenyl)-3,8,8-trichloroocta-2E,4E,7E-trienoate hydrolase, encoded by HK34_RS19590.
- 2-Methylbenzoic acid + H+ + NADH + O2 -> 1,2-Dihydroxy-6-methylcyclohexa-3,5-dienecarboxylate + NAD+ in the cytoplasm. o-Toluate Reductase, encoded by HK34_RS25010.
- H2O + Penicillin <-> H+ + Penicilloic acid in the cytoplasm. Penicillin hydrolase, encoded by HK34_RS23640 or HK34_RS15105 or HK34_RS18480.
- H2O + Penicillin G -> Benzylpenicilloic acid + H+ in the cytoplasm. Penicillin G Hydrolase, encoded by HK34_RS23640 or HK34_RS18480 or HK34_RS15105.
- H2O + Paraoxon <-> 4-nitrophenolate + Diethylphosphoric acid + H+ in the cytoplasm. Paraoxon Hydrolase, encoded by HK34_RS22050 or WP_002923203.1.
- H2O + Parathion <-> 4-nitrophenolate + Diethylthiophosphoric acid + H+ in the cytoplasm. Parathion Hydrolase, encoded by HK34_RS22050 or WP_002923203.1.
- 2-Phenyl-1,3-propanediol monocarbamate + NAD+ <-> 3-Carbamoyl-2-phenylpropionaldehyde + H+ + NADH in the cytoplasm. 2-phenyl-1,3-propanediol monocarbamate:NAD+ oxidoreductase, encoded by WP_004151164.1 or HK34_RS10805 or HK34_RS23605 or WP_004151427.1 or WP_002904422.1 or WP_004151585.1 or WP_002886990.1 or WP_002901714.1 or HK34_RS0127625 or HK34_RS17525 or HK34_RS13025 or WP_002901258.1 or HK34_RS13560 or HK34_RS26505.
- Styrene oxide <-> phenylacetaldehyde in the cytoplasm. Styrene-oxide isomerase, encoded by WP_002915711.1.
- H+ + NADH + O2 + Styrene -> NAD+ + Styrene cis-glycol in the cytoplasm. Styrene Reductase, encoded by HK34_RS25010.
- H+ + NADH + O2 + Trichlorobenzene A -> NAD+ + 3,4,6-Trichloro-cis-1,2-dihydroxycyclohexa-3,5-diene in the cytoplasm. 1,2,4-Trichlorobenzene Reductase, encoded by HK34_RS25010.
- NAD+ + trans-3-Chloro-2-propene-1-ol <-> H+ + NADH + trans-3-Chloroallyl aldehyde in the cytoplasm. trans-3-Chloro-2-propene-1-ol:NAD+ oxidoreductase, encoded by HK34_RS13025 or HK34_RS17525 or HK34_RS13560 or HK34_RS26505 or WP_002901258.1 or WP_004151585.1 or HK34_RS0127625 or WP_002901714.1 or WP_002886990.1 or WP_002904422.1 or WP_004151164.1 or WP_004151427.1 or HK34_RS23605 or HK34_RS10805.
- Hydroxymethylbenzene|Phenylcarbinol|Phenylmethanol|Benzenemethanol|alpha-Hydroxytoluene|Benzyl alcohol + Oxidized ferredoxin + H2O <-> Reduced ferredoxin + O2 + Toluene in the cytoplasm. toluene, ferredoxin:oxygen oxidoreductase, encoded by WP_004151219.1.
- 6-Thioinosine 5-monophosphate + H2O + NAD+ <-> 6-Thioxanthine 5-monophosphate + H+ + NADH in the cytoplasm. 6-thioinosine 5-monophosphate:NAD+ oxidoreductase, encoded by WP_004151980.1.
- NADH + O2 + Toluene-4-sulfonate -> 4-Methylcatechol + NAD+ + Sulfite in the cytoplasm. toluene-4-sulfonate,NADH:oxygen oxidoreductase (3,4-hydroxylating, sulfite-forming), encoded by HK34_RS25010.
- H+ + NADPH + O2 + Toluate -> cis-1,2-Dihydroxy-4-methylcyclohexa-3,5-diene-1-carboxylate + NADP+ in the cytoplasm. Toluate Reductase, encoded by HK34_RS25010.
- ATP + Viomycin <-> ADP + H+ + O-Phosphoviomycin in the cytoplasm. ATP:viomycin O-phosphotransferase, encoded by HK34_RS01505 or WP_002884819.1.

Genes: WP_004151219.1, WP_004151164.1, WP_004151427.1, HK34_RS23605, HK34_RS10805, WP_002904422.1, WP_004151585.1, HK34_RS0127625, WP_002886990.1, WP_002901714.1, HK34_RS13025, HK34_RS17525, HK34_RS26505, HK34_RS13560, WP_002901258.1, HK34_RS06430, WP_002920570.1, WP_002913227.1, WP_004884666.1, HK34_RS24245, WP_002914076.1, HK34_RS00830, WP_004152217.1, HK34_RS25010, WP_002883417.1, HK34_RS17680, WP_002906551.1, HK34_RS04870, WP_002883383.1, HK34_RS16530, HK34_RS15105, HK34_RS18480, HK34_RS23640, HK34_RS07860, WP_002904788.1, WP_004151217.1, WP_002915158.1, WP_004149616.1, HK34_RS19710, WP_004197968.1, WP_002913213.1, HK34_RS12540, HK34_RS13390, HK34_RS25020, HK34_RS15480, WP_004151836.1, HK34_RS14160, HK34_RS19590, WP_004151123.1, HK34_RS14970, WP_002889306.1, WP_004151384.1, HK34_RS22050, WP_002923203.1, WP_002915711.1, WP_004151980.1, HK34_RS01505, WP_002884819.1